A KEGG organism pathway
Organism: Bartonella sp. A1379B (Prokaryotes > Bacteria > Alphaproteobacteria > Bartonella)
Genes are placed on KEGG's reference pathway by orthology. The organism may not use every step.

## Reaction sequence 1
1) L-Aspartate => 4-Phospho-L-aspartate. ATP + L-Aspartate <=> ADP + 4-Phospho-L-aspartate (R00480, EC 2.7.2.4). Catalysed by aspartate kinase: BA1379B_002240.
2) 4-Phospho-L-aspartate => L-Aspartate 4-semialdehyde. L-Aspartate 4-semialdehyde + Orthophosphate + NADP+ <=> 4-Phospho-L-aspartate + NADPH + H+ (R02291, EC 1.2.1.11). Catalysed by aspartate-semialdehyde dehydrogenase: BA1379B_007600.
3) L-Aspartate 4-semialdehyde => (2S,4S)-4-Hydroxy-2,3,4,5-tetrahydrodipicolinate. L-Aspartate 4-semialdehyde + Pyruvate <=> (2S,4S)-4-Hydroxy-2,3,4,5-tetrahydrodipicolinate + H2O (R10147, EC 4.3.3.7). Catalysed by 4-hydroxy-tetrahydrodipicolinate synthase: BA1379B_007520.
4) (2S,4S)-4-Hydroxy-2,3,4,5-tetrahydrodipicolinate => 2,3,4,5-Tetrahydrodipicolinate. 2,3,4,5-Tetrahydrodipicolinate + NAD+ + H2O <=> (2S,4S)-4-Hydroxy-2,3,4,5-tetrahydrodipicolinate + NADH + H+ (R04198, EC 1.17.1.8). Catalysed by 4-hydroxy-tetrahydrodipicolinate reductase: BA1379B_009770. Alternatively: 2,3,4,5-Tetrahydrodipicolinate + NADP+ + H2O <=> (2S,4S)-4-Hydroxy-2,3,4,5-tetrahydrodipicolinate + NADPH + H+ (R04199, EC 1.17.1.8). Catalysed by 4-hydroxy-tetrahydrodipicolinate reductase: BA1379B_009770.
5) 2,3,4,5-Tetrahydrodipicolinate => N-Succinyl-2-L-amino-6-oxoheptanedioate. Succinyl-CoA + 2,3,4,5-Tetrahydrodipicolinate + H2O <=> CoA + N-Succinyl-2-L-amino-6-oxoheptanedioate (R04365, EC 2.3.1.117). Catalysed by 2,3,4,5-tetrahydropyridine-2,6-dicarboxylate N-succinyltransferase: BA1379B_013030.
6) N-Succinyl-2-L-amino-6-oxoheptanedioate <=> N-Succinyl-LL-2,6-diaminoheptanedioate. N-Succinyl-LL-2,6-diaminoheptanedioate + 2-Oxoglutarate <=> N-Succinyl-2-L-amino-6-oxoheptanedioate + L-Glutamate (R04475, EC 2.6.1.17). Catalysed by acetylornithine/N-succinyldiaminopimelate aminotransferase: BA1379B_013370.
7) N-Succinyl-LL-2,6-diaminoheptanedioate => LL-2,6-Diaminoheptanedioate. N-Succinyl-LL-2,6-diaminoheptanedioate + H2O <=> Succinate + LL-2,6-Diaminoheptanedioate (R02734, EC 3.5.1.18). Catalysed by succinyl-diaminopimelate desuccinylase: BA1379B_012800.
8) LL-2,6-Diaminoheptanedioate <=> meso-2,6-Diaminoheptanedioate (R02735, EC 5.1.1.7). Catalysed by diaminopimelate epimerase: BA1379B_012260.
9) meso-2,6-Diaminoheptanedioate => L-Lysine. meso-2,6-Diaminoheptanedioate <=> L-Lysine + CO2 (R00451, EC 4.1.1.20). Catalysed by diaminopimelate decarboxylase: BA1379B_011870.

## Further reactions
  meso-2,6-Diaminoheptanedioate => UDP-N-acetylmuramoyl-L-alanyl-gamma-D-glutamyl-meso-2,6-diaminopimelate. ATP + UDP-N-acetylmuramoyl-L-alanyl-D-glutamate + meso-2,6-Diaminoheptanedioate <=> ADP + Orthophosphate + UDP-N-acetylmuramoyl-L-alanyl-gamma-D-glutamyl-meso-2,6-diaminopimelate (R02788, EC 6.3.2.13). Catalysed by UDP-N-acetylmuramoyl-L-alanyl-D-glutamate--2,6-diaminopimelate ligase: BA1379B_002730.
  UDP-N-acetylmuramoyl-L-alanyl-gamma-D-glutamyl-meso-2,6-diaminopimelate => UDP-N-acetylmuramoyl-L-alanyl-D-glutamyl-6-carboxy-L-lysyl-D-alanyl-D-alanine. ATP + UDP-N-acetylmuramoyl-L-alanyl-gamma-D-glutamyl-meso-2,6-diaminopimelate + D-Alanyl-D-alanine <=> ADP + Orthophosphate + UDP-N-acetylmuramoyl-L-alanyl-D-glutamyl-6-carboxy-L-lysyl-D-alanyl-D-alanine (R04617, EC 6.3.2.10). Catalysed by UDP-N-acetylmuramoyl-tripeptide--D-alanyl-D-alanine ligase: BA1379B_002740.

Name of this pathway: Lysine biosynthesis - Bartonella sp. A1379B
KEGG pathway bara00300
Class: Metabolism > Amino acid metabolism

## Modules complete in this genome
  Lysine biosynthesis, succinyl-DAP pathway, aspartate => lysine (M00016)
